One subsystem of Hyphomicrobium-nitrativorans (paromita98/RECONSTRUCTION-OF-GENOME-SCALE-METABOLIC-MODEL), a genome-scale metabolic model of Hyphomicrobium nitrativorans: 4 reactions and 1 gene.

reaction | equation | compartment | EC | gene rule | PMID
Ubiquinol:ferricytochrome-c oxidoreductase | 2 Cytochrome c3+ + QH2 -> 2 H+ + 2 Cytochrome c2+ + Q | cytosol | 7.1.1.8, 1.10.2.2 | NC_022997_1_3078901_3077720 | -
cytochrome-c reductase (menaquinol 7: 3 protons) | H+ [cytosol] + 2 Cytochrome c3+ [cytosol] + mql7 [cytosol] <-> 2 Cytochrome c2+ [cytosol] + 3 H+ [extracellular space] + Menaquinone 7 [cytosol] | several | 7.1.1.8, 1.10.2.2 | NC_022997_1_3078901_3077720 | -
ubiquinol---cytochrome-c reductase | 2 Cytochrome c3+ [extracellular space] + Ubiquinol-8 [extracellular space] -> 2 H+ [cytosol] + 2 Cytochrome c2+ [extracellular space] + Ubiquinone-8 [extracellular space] | several | 7.1.1.8, 1.10.2.2 | NC_022997_1_3078901_3077720 | -
cytochrome-c reductase (ubiquinol8: 4 protons translocated) | 2 Cytochrome c3+ [cytosol] + Ubiquinol-8 [cytosol] -> 2 Cytochrome c2+ [cytosol] + 2 H+ [extracellular space] + Ubiquinone-8 [cytosol] | several | 7.1.1.8, 1.10.2.2 | NC_022997_1_3078901_3077720 | -

Subsystem: formate to nitrite electron transfer